400673.7 (emmamglass/PATHGENN): Selenocompound metabolism
Organism: Legionella pneumophila str. Corby
6 reactions and 19 genes.
The model file names no subsystems; reactions are grouped by the subsystem or pathway that their identifiers have in BiGG, VMH, KEGG or MetaCyc, so a group may be only a fragment of its pathway.
The model names genes by KEGG entries, such as lpu:LPE509_01422. These are probably homologs, not this organism's own genes.

reaction | equation | compartment | EC | gene rule | PMID
Hydrogen selenide:NADP+ oxidoreductase | Selenite + 3 NADPH + 4 H+ <-> Selenide + 3 H2O + 3 NADP | cytosol | 1.8.1.-, 1.8.1.9 | lpu:LPE509_01422 or ipo:Ilyop_2474 or pter:C2L65_35440 or hdl:HALDL1_09755 or mmin:MMIN_38450 or tfa:BW733_11380 or chw:A2J15_004335 or hlc:CHINAEXTREME10590 | -
Selenide,Water Dikinase | H2O + ATP + Selenide <-> Selenophosphate + Phosphate + AMP + H+ | cytosol | 2.7.9.3 | bmed:GYM46_14115 | -
methaneselenol:NADP+ oxidoreductase | Methylselenic acid + 2 NADPH + 3 H+ <-> Methaneselenol + 2 H2O + 2 NADP | cytosol | 1.8.1.9 | lpu:LPE509_01422 or ipo:Ilyop_2474 or pter:C2L65_35440 or hdl:HALDL1_09755 or mmin:MMIN_38450 or tfa:BW733_11380 or chw:A2J15_004335 or hlc:CHINAEXTREME10590 | -
Selenocystathionine L-homocysteine-lyase (deaminating) | Selenocystathionine + H2O <-> NH3 + Pyruvate + Selenohomocysteine | cytosol | 4.4.1.8 | lpm:LP6_0879 or fia:NA23_01565 | -
5-methyltetrahydropteroyltri-L-glutamate:L-selenohomocysteine Se-methyltransferase | 5-Methyltetrahydropteroyltri-L-glutamate + Selenohomocysteine <-> Tetrahydropteroyltri-L-glutamate + Selenomethionine | cytosol | 2.1.1.13, 2.1.1.14 | fco:FCOL_03960 or kan:IMCC3317_37450 | -
ATP:selenate adenylyltransferase | Selenate + ATP <-> PPi + Adenylylselenate | cytosol | 2.7.7.4 | pmob:HG718_01310 or nde:NIDE0411 or nio:NITINOP_1277 or rpe:RPE_1761 or acry:AC20117_02190 or arb:A9P82_09380 | -

Genes: fco:FCOL_03960, kan:IMCC3317_37450, lpu:LPE509_01422, ipo:Ilyop_2474, pter:C2L65_35440, hdl:HALDL1_09755, mmin:MMIN_38450, tfa:BW733_11380, chw:A2J15_004335, hlc:CHINAEXTREME10590, lpm:LP6_0879, fia:NA23_01565, pmob:HG718_01310, nde:NIDE0411, nio:NITINOP_1277, rpe:RPE_1761, acry:AC20117_02190, arb:A9P82_09380, bmed:GYM46_14115